Nucleotide metabolism - Aliiroseovarius crassostreae
KEGG pathway acro01232
Organism: Aliiroseovarius crassostreae (Prokaryotes > Bacteria > Alphaproteobacteria > Aliiroseovarius)
Projected from a reference pathway through KEGG orthologs, so not all of it need apply to this organism.
Class: Pathway map

Guanine ribonucleotide biosynthesis, IMP => GDP,GTP (module M00050, complete in this genome):
(1) IMP => Xanthosine 5'-phosphate. IMP + NAD+ + H2O <=> Xanthosine 5'-phosphate + NADH + H+ (R01130, EC 1.1.1.205). Catalysed by IMP dehydrogenase: guaB (K3J57_07060).
(2) Xanthosine 5'-phosphate => GMP. ATP + Xanthosine 5'-phosphate + Ammonia <=> AMP + Diphosphate + GMP (R01230, EC 6.3.5.2). Catalysed by GMP synthase (glutamine-hydrolysing): guaA (K3J57_06610). Alternatively: ATP + Xanthosine 5'-phosphate + L-Glutamine + H2O <=> AMP + Diphosphate + GMP + L-Glutamate (R01231, EC 6.3.5.2). Catalysed by GMP synthase (glutamine-hydrolysing): guaA.
(3) GMP <=> GDP. ATP + GMP <=> ADP + GDP (R00332, EC 2.7.4.8). Catalysed by guanylate kinase: gmk (K3J57_06205).
(4) GDP <=> GTP. ATP + GDP <=> ADP + GTP (R00330, EC 2.7.4.6). Catalysed by nucleoside-diphosphate kinase: ndk (K3J57_05595).

Pyrimidine ribonucleotide biosynthesis, UMP => UDP/UTP,CDP/CTP (module M00052, complete in this genome):
(1) UMP <=> UDP. ATP + UMP <=> ADP + UDP (R00158, EC 2.7.4.22). Catalysed by uridylate kinase: pyrH (K3J57_06865).
(2) UDP <=> UTP. ATP + UDP <=> ADP + UTP (R00156, EC 2.7.4.6). Catalysed by nucleoside-diphosphate kinase: ndk.
(3) UTP => CTP. ATP + UTP + Ammonia <=> ADP + Orthophosphate + CTP (R00571, EC 6.3.4.2). Catalysed by CTP synthase: K3J57_08945. Alternatively: ATP + UTP + L-Glutamine + H2O <=> ADP + Orthophosphate + CTP + L-Glutamate (R00573, EC 6.3.4.2). Catalysed by CTP synthase: K3J57_08945.
(4) CTP <=> CDP. ATP + CDP <=> ADP + CTP (R00570, EC 2.7.4.6). Catalysed by nucleoside-diphosphate kinase: ndk.

Adenine ribonucleotide degradation, AMP => Urate (module M00958, complete in this genome):
(1) AMP => IMP. Reaction R00181. No gene is listed for this step.
(2) IMP => Inosine. IMP + H2O <=> Inosine + Orthophosphate (R01126, EC 3.1.3.5). Catalysed by 5'/3'-nucleotidase: surE (K3J57_04965); 5'-nucleotidase / UDP-sugar diphosphatase: K3J57_03805.
(3) From the substrate of step 1: AMP => Adenosine. AMP + H2O <=> Adenosine + Orthophosphate (R00183, EC 3.1.3.5). Catalysed by 5'/3'-nucleotidase: surE; 5'-nucleotidase / UDP-sugar diphosphatase: K3J57_03805.
(4) Adenosine => Inosine. Adenosine + H2O <=> Inosine + Ammonia (R01560, EC 3.5.4.4). Catalysed by adenosine deaminase: K3J57_03675; purine-nucleoside/S-methyl-5'-thioadenosine phosphorylase / adenosine deaminase: pgeF (K3J57_03435).
(5) Inosine <=> Hypoxanthine. Inosine + Orthophosphate <=> Hypoxanthine + alpha-D-Ribose 1-phosphate (R01863, EC 2.4.2.1). Catalysed by purine-nucleoside phosphorylase: K3J57_10505; purine-nucleoside phosphorylase: deoD (K3J57_10565); purine-nucleoside/S-methyl-5'-thioadenosine phosphorylase / adenosine deaminase: pgeF.
(6) Hypoxanthine => Xanthine. Hypoxanthine + NAD+ + H2O <=> Xanthine + NADH + H+ (R01768, EC 1.17.1.4). Catalysed by xanthine dehydrogenase small subunit: xdhA (K3J57_02210); xanthine dehydrogenase large subunit: xdhB (K3J57_02205).
(7) Xanthine => Urate. Xanthine + NAD+ + H2O <=> Urate + NADH + H+ (R02103, EC 1.17.1.4). Catalysed by xanthine dehydrogenase small subunit: xdhA; xanthine dehydrogenase large subunit: xdhB.

Adenine ribonucleotide biosynthesis, IMP => ADP,ATP (module M00049, complete in this genome):
(1) IMP => N6-(1,2-Dicarboxyethyl)-AMP. GTP + IMP + L-Aspartate <=> GDP + Orthophosphate + N6-(1,2-Dicarboxyethyl)-AMP (R01135, EC 6.3.4.4). Catalysed by adenylosuccinate synthase: K3J57_08935.
(2) N6-(1,2-Dicarboxyethyl)-AMP => AMP. N6-(1,2-Dicarboxyethyl)-AMP <=> Fumarate + AMP (R01083, EC 4.3.2.2). Catalysed by adenylosuccinate lyase: purB (K3J57_09370).
(3) AMP <=> ADP. ATP + AMP <=> 2 ADP (R00127, EC 2.7.4.3). Catalysed by adenylate kinase: K3J57_01395, K3J57_13050.
(4) ADP <=> ATP. ATP + NDP <=> ADP + Nucleoside triphosphate (R00331, EC 2.7.4.6). Catalysed by nucleoside-diphosphate kinase: ndk.

Guanine ribonucleotide degradation, GMP => Urate (module M00959, complete in this genome):
(1) GMP => Guanosine. GMP + H2O <=> Guanosine + Orthophosphate (R01227, EC 3.1.3.5). Catalysed by 5'/3'-nucleotidase: surE; 5'-nucleotidase / UDP-sugar diphosphatase: K3J57_03805.
(2) Guanosine <=> Guanine. Guanosine + Orthophosphate <=> Guanine + alpha-D-Ribose 1-phosphate (R02147, EC 2.4.2.1). Catalysed by purine-nucleoside phosphorylase: K3J57_10505; purine-nucleoside phosphorylase: deoD; purine-nucleoside/S-methyl-5'-thioadenosine phosphorylase / adenosine deaminase: pgeF.
(3) Guanine => Xanthine. Guanine + H2O <=> Xanthine + Ammonia (R01676, EC 3.5.4.3). Catalysed by guanine deaminase: guaD (K3J57_01985).
(4) Xanthine => Urate. Reaction R02103 (xdhA, xdhB), as in step 7 of module M00958.

Deoxyribonucleotide biosynthesis, ADP/GDP/CDP/UDP => dATP/dGTP/dCTP/dUTP (module M00053, partly present):
(1) ADP => dADP. dADP + Thioredoxin disulfide + H2O <=> Thioredoxin + ADP (R02017, EC 1.17.4.1). Catalysed by ribonucleoside-diphosphate reductase alpha chain: K3J57_07490, K3J57_10430.
(2) dADP <=> dATP. ATP + dADP <=> ADP + dATP (R01137, EC 2.7.4.6). Catalysed by nucleoside-diphosphate kinase: ndk.
(3) New starting compound: GDP => dGDP. dGDP + Thioredoxin disulfide + H2O <=> GDP + Thioredoxin (R02019, EC 1.17.4.1). Catalysed by ribonucleoside-diphosphate reductase alpha chain: K3J57_07490, K3J57_10430.
(4) dGDP <=> dGTP. ATP + dGDP <=> ADP + dGTP (R01857, EC 2.7.4.6). Catalysed by nucleoside-diphosphate kinase: ndk.
(5) New starting compound: CDP => dCDP. dCDP + Thioredoxin disulfide + H2O <=> Thioredoxin + CDP (R02024, EC 1.17.4.1). Catalysed by ribonucleoside-diphosphate reductase alpha chain: K3J57_07490, K3J57_10430.
(6) dCDP <=> dCTP. ATP + dCDP <=> ADP + dCTP (R02326, EC 2.7.4.6). Catalysed by nucleoside-diphosphate kinase: ndk.
(7) New starting compound: UDP <=> dUDP. dUDP + Thioredoxin disulfide + H2O <=> Thioredoxin + UDP (R02018, EC 1.17.4.1). Catalysed by ribonucleoside-diphosphate reductase alpha chain: K3J57_07490, K3J57_10430.
(8) dUDP <=> dUTP. ATP + dUDP <=> ADP + dUTP (R02331, EC 2.7.4.6). Catalysed by nucleoside-diphosphate kinase: ndk.

Pyrimidine deoxyribonucleotide biosynthesis, UDP => dTTP (module M00938, partly present):
(1) UDP <=> dUDP. Reaction R02018 (K3J57_07490, K3J57_10430), as in step 7 of module M00053.
(2) dUDP <=> dUTP. Reaction R02331 (ndk), as in step 8 of module M00053.
(3) dUTP => dUMP. dUTP + H2O <=> dUMP + Diphosphate (R02100, EC 3.6.1.23). Catalysed by dUTP diphosphatase: dut (K3J57_02320).
(4) dUMP => dTMP. 5,10-Methylenetetrahydrofolate + dUMP + NADPH + H+ <=> Tetrahydrofolate + dTMP + NADP+ (R06613, EC 2.1.1.148). Catalysed by thymidylate synthase (FAD): thyX (K3J57_04425).
(5) dTMP => dTDP. ATP + dTMP <=> ADP + dTDP (R02094, EC 2.7.4.9). Catalysed by dTMP kinase: tmk (K3J57_06905).
(6) dTDP <=> dTTP. ATP + dTDP <=> ADP + dTTP (R02093, EC 2.7.4.6). Catalysed by nucleoside-diphosphate kinase: ndk.

Further reactions:
  AMP => Adenine. AMP + H2O <=> Adenine + D-Ribose 5-phosphate (R00182, EC 3.2.2.4). Catalysed by AMP nucleosidase: K3J57_14680.
  Adenine <=> AMP. AMP + Diphosphate <=> Adenine + 5-Phospho-alpha-D-ribose 1-diphosphate (R00190, EC 2.4.2.7). Catalysed by adenine phosphoribosyltransferase: K3J57_09575.
  Adenine => Hypoxanthine. Adenine + H2O <=> Hypoxanthine + Ammonia (R01244, EC 3.5.4.2). Catalysed by adenine deaminase: ade (K3J57_14685).
  Hypoxanthine => IMP. IMP + Diphosphate <=> Hypoxanthine + 5-Phospho-alpha-D-ribose 1-diphosphate (R01132, EC 2.4.2.8). Catalysed by hypoxanthine phosphoribosyltransferase: hpt (K3J57_06230).
  dGTP => Deoxyguanosine. dGTP + H2O <=> Deoxyguanosine + Triphosphate (R01856, EC 3.1.5.1). Catalysed by dGTPase: K3J57_04625.
  dGMP => Deoxyguanosine. dGMP + H2O <=> Deoxyguanosine + Orthophosphate (R01968, EC 3.1.3.5, 3.1.3.89). Catalysed by 5'/3'-nucleotidase: surE; 5'-nucleotidase: K3J57_14340; 5'-nucleotidase / UDP-sugar diphosphatase: K3J57_03805.
  Deoxyguanosine <=> Guanine. Deoxyguanosine + Orthophosphate <=> Guanine + 2-Deoxy-D-ribose 1-phosphate (R01969, EC 2.4.2.1). Catalysed by purine-nucleoside phosphorylase: K3J57_10505; purine-nucleoside phosphorylase: deoD.
  Guanine => GMP. GMP + Diphosphate <=> Guanine + 5-Phospho-alpha-D-ribose 1-diphosphate (R01229, EC 2.4.2.22, 2.4.2.8). Catalysed by hypoxanthine phosphoribosyltransferase: hpt; xanthine phosphoribosyltransferase: gpt (K3J57_07520).
  dGMP <=> dGDP. ATP + dGMP <=> ADP + dGDP (R02090, EC 2.7.4.8). Catalysed by guanylate kinase: gmk.
  Uracil => UMP. UMP + Diphosphate <=> Uracil + 5-Phospho-alpha-D-ribose 1-diphosphate (R00966, EC 2.4.2.9). Catalysed by uracil phosphoribosyltransferase: upp (K3J57_03680).
  UMP => Uridine. UMP + H2O <=> Uridine + Orthophosphate (R00963, EC 3.1.3.5). Catalysed by 5'/3'-nucleotidase: surE; 5'-nucleotidase / UDP-sugar diphosphatase: K3J57_03805.
  CMP => Cytidine. CMP + H2O <=> Cytidine + Orthophosphate (R00511, EC 3.1.3.5). Catalysed by 5'/3'-nucleotidase: surE; 5'-nucleotidase / UDP-sugar diphosphatase: K3J57_03805.
  CMP <=> CDP. ATP + CMP <=> ADP + CDP (R00512, EC 2.7.4.25). Catalysed by CMP/dCMP kinase: cmk (K3J57_10925).
  Cytidine => Uridine. Cytidine + H2O <=> Uridine + Ammonia (R01878, EC 3.5.4.5). Catalysed by cytidine deaminase: cdd (K3J57_03665).
  dUMP => dUDP. ATP + dUMP <=> ADP + dUDP (R02098, EC 2.7.4.9). Catalysed by dTMP kinase: tmk.
  dUMP => Deoxyuridine. dUMP + H2O <=> Deoxyuridine + Orthophosphate (R02102, EC 3.1.3.5, 3.1.3.89). Catalysed by 5'/3'-nucleotidase: surE; 5'-nucleotidase: K3J57_14340; 5'-nucleotidase / UDP-sugar diphosphatase: K3J57_03805.
  Deoxyuridine => dUMP. ATP + Deoxyuridine <=> ADP + dUMP (R02099, EC 2.7.1.21). Catalysed by thymidine kinase: K3J57_01625.
  dCMP => Deoxycytidine. dCMP + H2O <=> Deoxycytidine + Orthophosphate (R01664, EC 3.1.3.5, 3.1.3.89). Catalysed by 5'/3'-nucleotidase: surE; 5'-nucleotidase: K3J57_14340; 5'-nucleotidase / UDP-sugar diphosphatase: K3J57_03805.
  dCMP <=> dCDP. ATP + dCMP <=> ADP + dCDP (R01665, EC 2.7.4.25). Catalysed by CMP/dCMP kinase: cmk.
  Deoxycytidine => Deoxyuridine. Deoxycytidine + H2O <=> Deoxyuridine + Ammonia (R02485, EC 3.5.4.5). Catalysed by cytidine deaminase: cdd.
  dCTP => dUTP. dCTP + H2O <=> dUTP + Ammonia (R02325, EC 3.5.4.13). Catalysed by dCTP deaminase: K3J57_04660.
  dTMP => Thymidine. dTMP + H2O <=> Thymidine + Orthophosphate (R01569, EC 3.1.3.5, 3.1.3.89). Catalysed by 5'/3'-nucleotidase: surE; 5'-nucleotidase: K3J57_14340; 5'-nucleotidase / UDP-sugar diphosphatase: K3J57_03805.
  Thymidine => dTMP. ATP + Thymidine <=> ADP + dTMP (R01567, EC 2.7.1.21). Catalysed by thymidine kinase: K3J57_01625.
  Thymidine <=> Thymine. Thymidine + Orthophosphate <=> Thymine + 2-Deoxy-D-ribose 1-phosphate (R01570, EC 2.4.2.4). Catalysed by thymidine phosphorylase: deoA (K3J57_12400).
  dTTP => dTMP. dTTP + H2O <=> dTMP + Diphosphate (R11323, EC 3.6.1.9, 3.6.1.-). Catalysed by nucleoside triphosphate diphosphatase: mazG (K3J57_07555); nucleoside triphosphate pyrophosphatase: K3J57_09820, K3J57_13835.
  Adenosine <=> Adenine. Adenosine + Orthophosphate <=> Adenine + alpha-D-Ribose 1-phosphate (R01561, EC 2.4.2.1). Catalysed by purine-nucleoside phosphorylase: K3J57_10505; purine-nucleoside phosphorylase: deoD; purine-nucleoside/S-methyl-5'-thioadenosine phosphorylase / adenosine deaminase: pgeF.
  Xanthine => Xanthosine 5'-phosphate. Xanthosine 5'-phosphate + Diphosphate <=> Xanthine + 5-Phospho-alpha-D-ribose 1-diphosphate (R02142, EC 2.4.2.22, 2.4.2.8). Catalysed by hypoxanthine phosphoribosyltransferase: hpt; xanthine phosphoribosyltransferase: gpt.
  Xanthosine 5'-phosphate => Xanthosine. Xanthosine 5'-phosphate + H2O <=> Xanthosine + Orthophosphate (R02719, EC 3.1.3.5). Catalysed by 5'/3'-nucleotidase: surE; 5'-nucleotidase / UDP-sugar diphosphatase: K3J57_03805.
  Xanthosine <=> Xanthine. Xanthosine + Orthophosphate <=> Xanthine + alpha-D-Ribose 1-phosphate (R02297, EC 2.4.2.1). Catalysed by purine-nucleoside phosphorylase: K3J57_10505; purine-nucleoside phosphorylase: deoD.
  ATP => AMP. ATP + H2O <=> AMP + Diphosphate (R00087, EC 3.6.1.9). Catalysed by nucleoside triphosphate diphosphatase: mazG.
  GTP => GMP. GTP + H2O <=> GMP + Diphosphate (R00426, EC 3.6.1.9). Catalysed by nucleoside triphosphate diphosphatase: mazG.
  UTP => UMP. UTP + H2O <=> UMP + Diphosphate (R00662, EC 3.6.1.9, 3.6.1.-). Catalysed by nucleoside triphosphate diphosphatase: mazG; nucleoside triphosphate pyrophosphatase: K3J57_09820, K3J57_13835.
  CTP => CMP. CTP + H2O <=> CMP + Diphosphate (R00515, EC 3.6.1.9, 3.6.1.-). Catalysed by nucleoside triphosphate diphosphatase: mazG; nucleoside triphosphate pyrophosphatase: K3J57_09820, K3J57_13835.
  XTP => Xanthosine 5'-phosphate. XTP + H2O <=> Xanthosine 5'-phosphate + Diphosphate (R02720, EC 3.6.1.66). Catalysed by XTP/dITP diphosphohydrolase: rdgB (K3J57_13790).
  dIDP <=> dITP. ATP + dIDP <=> ADP + dITP (R03530, EC 2.7.4.6). Catalysed by nucleoside-diphosphate kinase: ndk.
  dITP => 2'-Deoxyinosine 5'-phosphate. dITP + H2O <=> 2'-Deoxyinosine 5'-phosphate + Diphosphate (R03531, EC 3.6.1.66). Catalysed by XTP/dITP diphosphohydrolase: rdgB.
  2'-Deoxyinosine 5'-phosphate => Deoxyinosine. 2'-Deoxyinosine 5'-phosphate + H2O <=> Deoxyinosine + Orthophosphate (R12958, EC 3.1.3.5, 3.1.3.89). Catalysed by 5'/3'-nucleotidase: surE; 5'-nucleotidase: K3J57_14340; 5'-nucleotidase / UDP-sugar diphosphatase: K3J57_03805.
  Deoxyinosine <=> Hypoxanthine. Deoxyinosine + Orthophosphate <=> Hypoxanthine + 2-Deoxy-D-ribose 1-phosphate (R02748, EC 2.4.2.1). Catalysed by purine-nucleoside phosphorylase: K3J57_10505; purine-nucleoside phosphorylase: deoD.
  IDP <=> ITP. ATP + IDP <=> ADP + ITP (R00722, EC 2.7.4.6). Catalysed by nucleoside-diphosphate kinase: ndk.
  dAMP <=> dADP. ATP + dAMP <=> ADP + dADP (R01547, EC 2.7.4.3). Catalysed by adenylate kinase: K3J57_01395, K3J57_13050.
  dAMP => Deoxyadenosine. dAMP + H2O <=> Deoxyadenosine + Orthophosphate (R02088, EC 3.1.3.5, 3.1.3.89). Catalysed by 5'/3'-nucleotidase: surE; 5'-nucleotidase: K3J57_14340; 5'-nucleotidase / UDP-sugar diphosphatase: K3J57_03805.
  Deoxyadenosine => Deoxyinosine. Deoxyadenosine + H2O <=> Deoxyinosine + Ammonia (R02556, EC 3.5.4.4). Catalysed by adenosine deaminase: K3J57_03675.
  Deoxyadenosine <=> Adenine. Deoxyadenosine + Orthophosphate <=> Adenine + 2-Deoxy-D-ribose 1-phosphate (R02557, EC 2.4.2.1). Catalysed by purine-nucleoside phosphorylase: K3J57_10505; purine-nucleoside phosphorylase: deoD.

Modules complete in this genome:
  Adenine ribonucleotide biosynthesis, IMP => ADP,ATP (M00049)
  Guanine ribonucleotide biosynthesis, IMP => GDP,GTP (M00050)
  Pyrimidine ribonucleotide biosynthesis, UMP => UDP/UTP,CDP/CTP (M00052)
  Guanine ribonucleotide degradation, GMP => Urate (M00959)
  Adenine ribonucleotide degradation, AMP => Urate (M00958)
